iCN718 strain model 509170.6: One carbon pool by folate
Organism: Acinetobacter baumannii strain 509170.6
9 reactions and 7 genes.

1. Methylenetetrahydrofolate dehydrogenase (NADP) (MTHFD), EC 1.5.1.5
   5,10-Methylenetetrahydrofolate + NADP+ ⇌ 5,10-Methenyltetrahydrofolate + NADPH  (cytosol)
   Genes: ABAYE0812

2. Methenyltetrahydrofolate cyclohydrolase (MTHFC), EC 1.5.1.15, 3.5.4.9
   H2O + 5,10-Methenyltetrahydrofolate → 10-Formyltetrahydrofolate + H+  (cytosol)
   Genes: ABAYE0812

3. Methenyltetrahydrofolate cyclohydrolase (MTHFC_1), EC 1.5.1.15, 3.5.4.9
   H2O + 5,10-Methenyltetrahydrofolate ⇌ 10-Formyltetrahydrofolate  (cytosol)
   Genes: ABAYE0812

4. Formyltetrahydrofolate deformylase (FTHFD), EC 3.5.1.10
   10-Formyltetrahydrofolate + H2O → Formate + H+ + 5,6,7,8-Tetrahydrofolate  (cytosol)
   Genes: ABAYE3322

5. Dihydrofolate reductase (DHFR), EC 1.5.1.3
   7,8-Dihydrofolate + H+ + NADPH ⇌ NADP+ + 5,6,7,8-Tetrahydrofolate  (cytosol)
   Genes: ABAYE3315 or ABAYE3644

6. 5 10 methylenetetrahydrofolatereductase  NADPH (MTHFR3), EC 1.5.1.20
   2 H+ + 5,10-Methylenetetrahydrofolate + NADPH → 5-Methyltetrahydrofolate + NADP+  (cytosol)
   Genes: ABAYE1141 or ABAYE1792

7. 5,10-methylenetetrahydrofolate reductase (NADH) (MTHFR2), EC 1.5.1.20
   2 H+ + 5,10-Methylenetetrahydrofolate + NADH ⇌ 5-Methyltetrahydrofolate + NAD+  (cytosol)
   Genes: ABAYE1141 or ABAYE1792

8. Thymidylate synthase (TMDS), EC 2.1.1.45
   DUMP C9H11N2O8P + 5,10-Methylenetetrahydrofolate → 7,8-Dihydrofolate + DTMP C10H13N2O8P  (cytosol)
   Genes: ABAYE3314

9. Dihydrofolate reductase (NAD+) (DHFR2i), EC 1.5.1.3
   7,8-Dihydrofolate + H+ + NADH → NAD+ + 5,6,7,8-Tetrahydrofolate  (cytosol)
   Genes: ABAYE3315 or ABAYE3644